One subsystem of Path2Models BMID000000140933, a genome-scale metabolic model of Mycobacterium tuberculosis (strain F11): 20 reactions and 29 genes.
The model assigns no subsystems; reactions are grouped by the KEGG pathway of their KEGG reaction, so a group may be only a fragment of its pathway. Arrows are two-way because the pipeline did not curate directions.

reaction | equation | compartment | EC | gene rule | PMID
D-fructose-1,6-bisphosphate D-glyceraldehyde-3-phosphate-lyase (glycerone-phosphate-forming) | D-fructofuranose 1,6-bisphosphate(4-) <-> D-glyceraldehyde 3-phosphate + glycerone phosphate | intracellular | 4.1.2.13 | TBFG_10368 or MetaCyc_GH7I_372_MONOMER | -
D-glyceraldehyde-3-phosphate:NAD+ oxidoreductase (phosphorylating) | H(+) + NADH(2-) + 3-phosphonato-D-glyceroyl phosphate(4-) <-> D-glyceraldehyde 3-phosphate + NAD(+) + phosphate | intracellular | 1.2.1.12, 1.2.1.13, 1.2.1.59 | TBFG_11464 | -
D-glyceraldehyde-3-phosphate aldose-ketose-isomerase | glycerone phosphate <-> D-glyceraldehyde 3-phosphate | intracellular | 5.3.1.1 | TBFG_11466 or MetaCyc_GH7I_1488_MONOMER | -
Sedoheptulose-7-phosphate:D-glyceraldehyde-3-phosphate glycolaldehyde transferase | sedoheptulose 7-phosphate(2-) + D-glyceraldehyde 3-phosphate <-> D-xylulose 5-phosphate(2-) + D-ribose 5-phosphate | intracellular | 2.2.1.1 | TBFG_11477 or MetaCyc_GH7I_1499_MONOMER | -
D-ribose-5-phosphate aldose-ketose-isomerase | D-ribulose 5-phosphate(2-) <-> D-ribose 5-phosphate | intracellular | 5.3.1.20, 5.3.1.6 | TBFG_12490 or MetaCyc_GH7I_2512_MONOMER | -
D-Ribulose-5-phosphate 3-epimerase | D-xylulose 5-phosphate(2-) <-> D-ribulose 5-phosphate(2-) | intracellular | 5.1.3.1 | TBFG_11437 or MetaCyc_GH7I_1459_MONOMER | -
D-Fructose 6-phosphate:D-glyceraldehyde-3-phosphate glycolaldehyde transferase | D-xylulose 5-phosphate(2-) + D-erythrose 4-phosphate(2-) <-> D-glyceraldehyde 3-phosphate + beta-D-fructofuranose 6-phosphate(2-) | intracellular | 2.2.1.1 | TBFG_11477 or MetaCyc_GH7I_1499_MONOMER | -
D-glyceraldehyde-3-phosphate:NADP+ oxidoreductase (phosphorylating) | H(+) + 3-phosphonato-D-glyceroyl phosphate(4-) + NADPH <-> NADP(+) + D-glyceraldehyde 3-phosphate + phosphate | intracellular | 1.2.1.13, 1.2.1.59 | TBFG_11464 or MetaCyc_GH7I_1486_MONOMER | -
(S)-malate:NADP+ oxidoreductase | H(+) + oxaloacetate + NADPH <-> NADP(+) + (S)-malate | intracellular | 1.1.1.299, 1.1.1.82 | TBFG_11265 or MetaCyc_GH7I_2376_MONOMER | -
(S)-malate:NAD+ oxidoreductase | H(+) + NADH(2-) + oxaloacetate <-> NAD(+) + (S)-malate | intracellular | 1.1.1.299, 1.1.1.37, 1.1.1.38 | TBFG_11265 or MetaCyc_GH7I_1282_MONOMER | -
(S)-malate:NAD+ oxidoreductase (decarboxylating) | NAD(+) + (S)-malate <-> NADH(2-) + CO(2) + pyruvate | intracellular | 1.1.1.38, 1.1.1.39, 1.1.1.40, 4.1.1.3 | TBFG_12356 or MetaCyc_GH7I_2376_MONOMER | -
ATP:oxaloacetate carboxy-lyase (transphosphorylating;phosphoenolpyruvate-forming) | CO(2) + ADP + phosphoenolpyruvate <-> ATP + oxaloacetate | intracellular | 4.1.1.49 | TBFG_10213 | -
phosphate:oxaloacetate carboxy-lyase (adding phosphate;phosphoenolpyruvate-forming) | H(+) + oxaloacetate + phosphate <-> CO(2) + H2O + phosphoenolpyruvate | intracellular | 4.1.1.31 | TBFG_10213 | -
(S)-Malate:NADP+ oxidoreductase(oxaloacetate-decarboxylating) | CO(2) + pyruvate + NADPH <-> NADP(+) + (S)-malate | intracellular | 1.1.1.38, 1.1.1.39, 1.1.1.40, 4.1.1.3 | MetaCyc_GH7I_2376_MONOMER | -
ATP:pyruvate,phosphate phosphotransferase | pyruvate + ATP + phosphate <-> H(+) + diphosphate(3-) + AMP + phosphoenolpyruvate | intracellular | 2.7.9.1 | TBFG_11150 or MetaCyc_GH7I_1167_MONOMER | -
L-Aspartate:2-oxoglutarate aminotransferase | oxaloacetate + L-glutamate <-> 2-oxoglutarate + L-aspartate(1-) | intracellular | 2.6.1.1 | TBFG_10342 or MetaCyc_GH7I_3630_MONOMER | -
L-Alanine:2-oxoglutarate aminotransferase | pyruvate + L-glutamate <-> 2-oxoglutarate + L-alanine zwitterion | intracellular | 2.6.1.2 | TBFG_10342 or TBFG_12793 or MetaCyc_GH7I_346_MONOMER | -
D-Fructose-1,6-bisphosphate 1-phosphohydrolase | H2O + D-fructofuranose 1,6-bisphosphate(4-) <-> beta-D-fructofuranose 6-phosphate(2-) + phosphate | intracellular | 3.1.3.11 | TBFG_11120 or TBFG_12066 or TBFG_13025 or MetaCyc_GH7I_1137_MONOMER | -
Sedoheptulose 1,7-bisphosphate D-glyceraldehyde-3-phosphate-lyase | D-erythrose 4-phosphate(2-) + glycerone phosphate <-> sedoheptulose 1,7-bisphosphate(4-) | intracellular | 4.1.2.-, 4.1.2.13 | TBFG_10368 | -
ATP:3-phospho-D-glycerate 1-phosphotransferase | 3-phosphonato-D-glyceroyl phosphate(4-) + ADP <-> 3-phospho-D-glycerate + ATP | intracellular | 2.7.2.3 | TBFG_11465 or MetaCyc_GH7I_1487_MONOMER | -

Subsystem: Carbon fixation in photosynthetic organisms